A KEGG organism pathway
Organism: Mycosarcoma maydis (Eukaryotes > Fungi > Basidiomycetes > Ustilaginomycetes)
The steps and any description are KEGG's general ones. This genome's genes are matched to them by orthology.
Only part of this genome's gene assignments is listed here. (part 6 of 8)

## Further reactions
(S)-Methylmalonate semialdehyde <=> Propanoyl-CoA. (S)-Methylmalonate semialdehyde + CoA + NAD+ <=> Propanoyl-CoA + CO2 + NADH + H+ (R00935, EC 1.2.1.27). Catalysed by malonate-semialdehyde dehydrogenase (acetylating) / methylmalonate-semialdehyde dehydrogenase: UMAG_11421.
(S)-Methylmalonate semialdehyde <=> Methylmalonate. (S)-Methylmalonate semialdehyde + NAD+ + H2O <=> Methylmalonate + NADH + H+ (R03869, EC 1.2.1.3). Catalysed by aldehyde dehydrogenase (NAD+): UMAG_02508, UMAG_03523, UMAG_10596, UMAG_11241; aldehyde dehydrogenase family 7 member A1: UMAG_03665.
(S)-Methylmalonate semialdehyde <=> L-3-Aminoisobutanoate. L-3-Aminoisobutanoate + 2-Oxoglutarate <=> (S)-Methylmalonate semialdehyde + L-Glutamate (R04188, EC 2.6.1.22). Catalysed by 4-aminobutyrate aminotransferase / (S)-3-amino-2-methylpropionate transaminase: UMAG_01080.
2-Methylpropanoyl-CoA <=> [Dihydrolipoyllysine-residue (2-methylpropanoyl)transferase] S-(2-methylpropanoyl)dihydrolipoyllysine. 2-Methylpropanoyl-CoA + Enzyme N6-(dihydrolipoyl)lysine <=> CoA + [Dihydrolipoyllysine-residue (2-methylpropanoyl)transferase] S-(2-methylpropanoyl)dihydrolipoyllysine (R02662, EC 2.3.1.168). Catalysed by 2-oxoisovalerate dehydrogenase E2 component (dihydrolipoyl transacylase): UMAG_10402.
Phosphatidylcholine <=> Phosphatidate. Phosphatidylcholine + H2O <=> Phosphatidate + Choline (R01310, EC 3.1.4.4). Catalysed by phospholipase D1/2: UMAG_00370.
2-Phenylacetamide <=> Phenylacetic acid. 2-Phenylacetamide + H2O <=> Phenylacetic acid + Ammonia (R02540, EC 3.5.1.4). Catalysed by amidase: UMAG_00011, UMAG_03417, UMAG_06043, UMAG_10207.
3-Fumarylpyruvate <=> Fumarate + Pyruvate. 3-Fumarylpyruvate + H2O <=> Fumarate + Pyruvate (R01085, EC 3.7.1.5). Catalysed by acylpyruvate hydrolase: UMAG_10876.
Phenylacetic acid <=> 2-Hydroxyphenylacetate. Phenylacetic acid + [Reduced NADPH---hemoprotein reductase] + Oxygen <=> 2-Hydroxyphenylacetate + [Oxidized NADPH---hemoprotein reductase] + H2O (R05487, EC 1.14.14.54). Catalysed by phenylacetate 2-hydroxylase: UMAG_01424.
L-Phenylalanine <=> 2-Phenylacetamide. L-Phenylalanine + Oxygen <=> 2-Phenylacetamide + CO2 (R00698, EC 1.11.1.21). Catalysed by catalase-peroxidase: UMAG_11067.
L-Phenylalanine <=> Phenethylamine. L-Phenylalanine <=> Phenethylamine + CO2 (R00699, EC 4.1.1.28). Catalysed by aromatic-L-amino-acid/L-tryptophan decarboxylase: UMAG_06083.
L-Tyrosine + 3,4-Dihydroxy-L-phenylalanine <=> Dopaquinone. 3,4-Dihydroxy-L-phenylalanine + L-Tyrosine + Oxygen <=> Dopaquinone + 3,4-Dihydroxy-L-phenylalanine + H2O (R02078, EC 1.14.18.1). Catalysed by tyrosinase: UMAG_01130.
Mandelonitrile <=> Prunasin. Prunasin + H2O <=> Mandelonitrile + D-Glucose (R02558, EC 3.2.1.21). Catalysed by beta-glucosidase: UMAG_00446, UMAG_04032, UMAG_06075.
Prunasin <=> Amygdalin. Prunasin + D-Glucose <=> Amygdalin + H2O (R02985, EC 3.2.1.21). Catalysed by beta-glucosidase: UMAG_00446, UMAG_04032, UMAG_06075.
Caffeate <=> Caffeoyl-CoA. ATP + Caffeate + CoA <=> AMP + Diphosphate + Caffeoyl-CoA (R01943, EC 6.2.1.12). Catalysed by 4-coumarate--CoA ligase: UMAG_04479, UMAG_06153, UMAG_11191, UMAG_12262.
Quercetin <=> Isoquercitrin. Isoquercitrin + H2O <=> Quercetin + beta-D-Glucose (R13065, EC 3.2.1.21). Catalysed by beta-glucosidase: UMAG_00446, UMAG_04032, UMAG_06075.
Ferulate <=> Feruloyl-CoA. ATP + Ferulate + CoA <=> AMP + Diphosphate + Feruloyl-CoA (R02194, EC 6.2.1.12). Catalysed by 4-coumarate--CoA ligase: UMAG_04479, UMAG_06153, UMAG_11191, UMAG_12262.
Sinapate <=> Sinapoyl-CoA. ATP + Sinapate + CoA <=> AMP + Diphosphate + Sinapoyl-CoA (R02221, EC 6.2.1.12). Catalysed by 4-coumarate--CoA ligase: UMAG_04479, UMAG_06153, UMAG_11191, UMAG_12262.
5-Hydroxyferulic acid <=> 5-Hydroxyferuloyl-CoA. 5-Hydroxyferulic acid + CoA + ATP <=> 5-Hydroxyferuloyl-CoA + AMP + Diphosphate (R06583, EC 6.2.1.12). Catalysed by 4-coumarate--CoA ligase: UMAG_04479, UMAG_06153, UMAG_11191, UMAG_12262.
4-Coumaryl alcohol <=> p-Hydroxyphenyl lignin (R04007, EC 1.11.1.21). Catalysed by catalase-peroxidase: UMAG_11067.
Coniferyl alcohol <=> Guaiacyl lignin (R02596, EC 1.11.1.21). Catalysed by catalase-peroxidase: UMAG_11067.
Sinapyl alcohol <=> Syringyl lignin (R03919, EC 1.11.1.21). Catalysed by catalase-peroxidase: UMAG_11067.
Itaconate <=> 2-Hydroxyparaconate (R11750). Catalysed by itaconate hydroxylase: UMAG_05074.
D-Ribulose 5-phosphate <=> D-Ribulose. ATP + D-Ribulose <=> ADP + D-Ribulose 5-phosphate (R01526, EC 2.7.1.47). Catalysed by D-ribulokinase: UMAG_01859.
GMP <=> GDP. GDP + H2O <=> GMP + Orthophosphate (R00328, EC 3.6.1.5). Catalysed by Golgi apyrase: UMAG_00987.
GDP <=> GTP. GTP + H2O <=> GDP + Orthophosphate (R00335, EC 3.6.1.5). Catalysed by Golgi apyrase: UMAG_00987.
Guanosine 3'-diphosphate 5'-triphosphate <=> Guanosine 3',5'-bis(diphosphate). Guanosine 3'-diphosphate 5'-triphosphate + H2O <=> Guanosine 3',5'-bis(diphosphate) + Orthophosphate (R03409, EC 3.6.1.11). Catalysed by exopolyphosphatase: UMAG_04743, UMAG_10587.
GDP <=> GTP. GTP + Pyruvate <=> GDP + Phosphoenolpyruvate (R00430, EC 2.7.1.40). Catalysed by pyruvate kinase: UMAG_00157.
GTP <=> 3',5'-Cyclic GMP. GTP <=> 3',5'-Cyclic GMP + Diphosphate (R00434, EC 4.6.1.1). Catalysed by adenylate cyclase: UMAG_05232.
Xanthosine 5'-phosphate <=> Xanthosine. Xanthosine 5'-phosphate + H2O <=> Xanthosine + Orthophosphate (R02719, EC 3.1.3.5). Catalysed by 5'-nucleotidase: UMAG_11668; 5'/3'-nucleotidase: UMAG_05995.
Xanthosine <=> Xanthine. Xanthosine + Orthophosphate <=> Xanthine + alpha-D-Ribose 1-phosphate (R02297, EC 2.4.2.1). Catalysed by purine-nucleoside phosphorylase: UMAG_11207.
1,7-Dimethylxanthine <=> 1,7-Dimethyluric acid. 1,7-Dimethylxanthine + Oxygen + H2O <=> 1,7-Dimethyluric acid + Hydrogen peroxide (R07977, EC 1.17.3.2). Catalysed by xanthine dehydrogenase/oxidase: UMAG_03264.
dGTP <=> dGMP. dGTP + H2O <=> dGMP + Diphosphate (R01855, EC 3.6.1.-). Catalysed by XTP/dITP diphosphohydrolase: UMAG_02007.
Deoxyguanosine <=> dGMP. dGMP + H2O <=> Deoxyguanosine + Orthophosphate (R01968, EC 3.1.3.5). Catalysed by 5'-nucleotidase: UMAG_11668; 5'/3'-nucleotidase: UMAG_05995.
Deoxyguanosine <=> Guanine. Deoxyguanosine + Orthophosphate <=> Guanine + 2-Deoxy-D-ribose 1-phosphate (R01969, EC 2.4.2.1). Catalysed by purine-nucleoside phosphorylase: UMAG_11207.
Dihydrofolate <=> Folate. Dihydrofolate + NAD+ <=> Folate + NADH + H+ (R02235, EC 1.5.1.3). Catalysed by dihydrofolate reductase: UMAG_10394.
Folate <=> Tetrahydrofolate. Tetrahydrofolate + 2 NAD+ <=> Folate + 2 NADH + 2 H+ (R00937, EC 1.5.1.3). Catalysed by dihydrofolate reductase: UMAG_10394.
Tetrahydrofolate <=> 10-Formyltetrahydrofolate. 10-Formyltetrahydrofolate + H2O <=> Formate + Tetrahydrofolate (R00944, EC 3.5.1.10). Catalysed by formyltetrahydrofolate deformylase: UMAG_11425.
5,10-Methylenetetrahydrofolate <=> 5-Methyltetrahydrofolate. 5-Methyltetrahydrofolate + NADP+ <=> 5,10-Methylenetetrahydrofolate + NADPH + H+ (R01224, EC 1.5.1.53). Catalysed by methylenetetrahydrofolate reductase (NADPH): UMAG_04612, UMAG_06065.
Folinic acid <=> 5,10-Methenyltetrahydrofolate. ATP + Folinic acid + H+ <=> ADP + Orthophosphate + 5,10-Methenyltetrahydrofolate (R02301, EC 6.3.3.2). Catalysed by 5-formyltetrahydrofolate cyclo-ligase: UMAG_03307.
Tetrahydrofolate <=> 10-Formyltetrahydrofolate. L-Methionyl-tRNA + 10-Formyltetrahydrofolate <=> Tetrahydrofolate + N-Formylmethionyl-tRNA (R03940, EC 2.1.2.9). Catalysed by methionyl-tRNA formyltransferase: UMAG_04844.
Tetrahydrofolate <=> 5,10-Methenyltetrahydrofolate. 5'-Phosphoribosylglycinamide + 5,10-Methenyltetrahydrofolate + H2O <=> 5'-Phosphoribosyl-N-formylglycinamide + Tetrahydrofolate (R04326, EC 2.1.2.2). Catalysed by phosphoribosylglycinamide formyltransferase: UMAG_00468.
Folate <=> Tetrahydrofolate. Tetrahydrofolate + 2 NADP+ <=> Folate + 2 NADPH + 2 H+ (R00940, EC 1.5.1.3). Catalysed by dihydrofolate reductase: UMAG_10394.
Dihydrofolate <=> Folate. Dihydrofolate + NADP+ <=> Folate + NADPH + H+ (R02236, EC 1.5.1.3). Catalysed by dihydrofolate reductase: UMAG_10394.
Thiosulfate <=> Sulfite. Thiosulfate + Cyanide ion <=> Sulfite + Thiocyanate (R01931, EC 2.8.1.1). Catalysed by thiosulfate/3-mercaptopyruvate sulfurtransferase: UMAG_00059.
Sulfate <=> Adenylyl sulfate. ADP + Sulfate <=> Orthophosphate + Adenylyl sulfate (R00530, EC 2.7.7.5). Catalysed by sulfate adenylyltransferase (ADP) / ATP adenylyltransferase: UMAG_03318; sulfate adenylyltransferase (ADP) / adenylylsulfatase: UMAG_03055.
Adenylyl sulfate <=> P1,P4-Bis(5'-adenosyl)tetraphosphate. Adenylyl sulfate + ATP <=> Sulfate + P1,P4-Bis(5'-adenosyl)tetraphosphate (R01618, EC 2.7.7.53). Catalysed by sulfate adenylyltransferase (ADP) / ATP adenylyltransferase: UMAG_03318.
ADP <=> AMP. ADP + H2O <=> AMP + Orthophosphate (R00122, EC 3.6.1.5). Catalysed by Golgi apyrase: UMAG_00987.
AMP <=> Adenosine. ATP + Adenosine <=> ADP + AMP (R00185, EC 2.7.1.20). Catalysed by adenosine kinase: UMAG_00797.
Adenosine <=> Adenine. Adenosine + Orthophosphate <=> Adenine + alpha-D-Ribose 1-phosphate (R01561, EC 2.4.2.1). Catalysed by purine-nucleoside phosphorylase: UMAG_11207.
AMP <=> Adenine. AMP + Diphosphate <=> Adenine + 5-Phospho-alpha-D-ribose 1-diphosphate (R00190, EC 2.4.2.7). Catalysed by adenine phosphoribosyltransferase: UMAG_10904.
P1,P4-Bis(5'-adenosyl)tetraphosphate <=> ADP. ADP + ATP <=> Orthophosphate + P1,P4-Bis(5'-adenosyl)tetraphosphate (R00126, EC 2.7.7.53). Catalysed by sulfate adenylyltransferase (ADP) / ATP adenylyltransferase: UMAG_03318.
ATP <=> 3',5'-Cyclic AMP. ATP <=> 3',5'-Cyclic AMP + Diphosphate (R00089, EC 4.6.1.1). Catalysed by adenylate cyclase: UMAG_05232.
dATP <=> dADP. dATP + Pyruvate <=> dADP + Phosphoenolpyruvate (R01138, EC 2.7.1.40). Catalysed by pyruvate kinase: UMAG_00157.
dADP <=> dAMP. ATP + dAMP <=> ADP + dADP (R01547, EC 2.7.4.3). Catalysed by adenylate kinase: UMAG_02088; adenylate kinase: UMAG_03450.
dAMP <=> Deoxyadenosine. dAMP + H2O <=> Deoxyadenosine + Orthophosphate (R02088, EC 3.1.3.5). Catalysed by 5'-nucleotidase: UMAG_11668; 5'/3'-nucleotidase: UMAG_05995.
Deoxyadenosine <=> Deoxyinosine. Deoxyadenosine + H2O <=> Deoxyinosine + Ammonia (R02556, EC 3.5.4.4). Catalysed by adenosine deaminase CECR1: UMAG_01794.
Deoxyadenosine <=> Adenine. Deoxyadenosine + Orthophosphate <=> Adenine + 2-Deoxy-D-ribose 1-phosphate (R02557, EC 2.4.2.1). Catalysed by purine-nucleoside phosphorylase: UMAG_11207.
Sulfate <=> Adenylyl sulfate. Adenylyl sulfate + H2O <=> AMP + Sulfate (R00531, EC 3.6.2.1). Catalysed by sulfate adenylyltransferase (ADP) / adenylylsulfatase: UMAG_03055.
Sulfite <=> Sulfate. Sulfite + Oxygen + H2O <=> Sulfate + Hydrogen peroxide (R00533, EC 1.8.3.1). Catalysed by sulfite oxidase: UMAG_10144.
Hydrogen sulfide <=> S-Sulfanylglutathione. Hydrogen sulfide + Glutathione + Quinone <=> S-Sulfanylglutathione + Hydroquinone (R11929, EC 1.8.5.8). Catalysed by eukaryotic sulfide quinone oxidoreductase: UMAG_01195.
L-Methionine <=> L-Methionine S-oxide. L-Methionine + Thioredoxin disulfide + H2O <=> L-Methionine S-oxide + Thioredoxin (R02025, EC 1.8.4.14). Catalysed by L-methionine (R)-S-oxide reductase: UMAG_06048.
1-(5'-Phosphoribosyl)-5-amino-4-imidazolecarboxamide <=> 5-Amino-4-imidazolecarboxyamide. 1-(5'-Phosphoribosyl)-5-amino-4-imidazolecarboxamide + Diphosphate <=> 5-Amino-4-imidazolecarboxyamide + 5-Phospho-alpha-D-ribose 1-diphosphate (R04378, EC 2.4.2.7). Catalysed by adenine phosphoribosyltransferase: UMAG_10904.
Hypoxanthine <=> Deoxyinosine. Deoxyinosine + Orthophosphate <=> Hypoxanthine + 2-Deoxy-D-ribose 1-phosphate (R02748, EC 2.4.2.1). Catalysed by purine-nucleoside phosphorylase: UMAG_11207.
Dimethylallyl diphosphate <=> tRNA containing 6-isopentenyladenosine. Dimethylallyl diphosphate + tRNA adenine <=> Diphosphate + tRNA containing 6-isopentenyladenosine (R01122, EC 2.5.1.75). Catalysed by tRNA dimethylallyltransferase: UMAG_10043.
3-Methyl-2-oxobutanoic acid <=> [Dihydrolipoyllysine-residue (2-methylpropanoyl)transferase] S-(2-methylpropanoyl)dihydrolipoyllysine. 3-Methyl-2-oxobutanoic acid + Enzyme N6-(lipoyl)lysine <=> [Dihydrolipoyllysine-residue (2-methylpropanoyl)transferase] S-(2-methylpropanoyl)dihydrolipoyllysine + CO2 (R01701, EC 1.2.4.4). Catalysed by 2-oxoisovalerate dehydrogenase E1 component subunit alpha: UMAG_10735; 2-oxoisovalerate dehydrogenase E1 component subunit beta: UMAG_10599.
2-Oxobutanoate <=> 2-(alpha-Hydroxypropyl)thiamine diphosphate. 2-Oxobutanoate + Thiamin diphosphate <=> 2-(alpha-Hydroxypropyl)thiamine diphosphate + CO2 (R10996, EC 1.2.4.4). Catalysed by 2-oxoisovalerate dehydrogenase E1 component subunit alpha: UMAG_10735; 2-oxoisovalerate dehydrogenase E1 component subunit beta: UMAG_10599.
2-(alpha-Hydroxypropyl)thiamine diphosphate <=> Enzyme N6-(S-propyldihydrolipoyl)lysine. 2-(alpha-Hydroxypropyl)thiamine diphosphate + Enzyme N6-(lipoyl)lysine <=> Enzyme N6-(S-propyldihydrolipoyl)lysine + Thiamin diphosphate (R10997, EC 1.2.4.4). Catalysed by 2-oxoisovalerate dehydrogenase E1 component subunit alpha: UMAG_10735; 2-oxoisovalerate dehydrogenase E1 component subunit beta: UMAG_10599.
(S)-3-Methyl-2-oxopentanoic acid <=> [Dihydrolipoyllysine-residue (2-methylpropanoyl)transferase] S-(2-methylbutanoyl)dihydrolipoyllysine. (S)-3-Methyl-2-oxopentanoic acid + Enzyme N6-(lipoyl)lysine <=> [Dihydrolipoyllysine-residue (2-methylpropanoyl)transferase] S-(2-methylbutanoyl)dihydrolipoyllysine + CO2 (R04225, EC 1.2.4.4). Catalysed by 2-oxoisovalerate dehydrogenase E1 component subunit alpha: UMAG_10735; 2-oxoisovalerate dehydrogenase E1 component subunit beta: UMAG_10599.
(S)-2-Methylbutanoyl-CoA <=> [Dihydrolipoyllysine-residue (2-methylpropanoyl)transferase] S-(2-methylbutanoyl)dihydrolipoyllysine. (S)-2-Methylbutanoyl-CoA + Enzyme N6-(dihydrolipoyl)lysine <=> CoA + [Dihydrolipoyllysine-residue (2-methylpropanoyl)transferase] S-(2-methylbutanoyl)dihydrolipoyllysine (R03174, EC 2.3.1.168). Catalysed by 2-oxoisovalerate dehydrogenase E2 component (dihydrolipoyl transacylase): UMAG_10402.
D-Fructose <=> D-Fructose 6-phosphate. ATP + D-Fructose <=> ADP + D-Fructose 6-phosphate (R00760, EC 2.7.1.1). Catalysed by hexokinase: UMAG_10064, UMAG_11945.
D-Fructose 1-phosphate <=> Glycerone phosphate. D-Fructose 1-phosphate <=> Glycerone phosphate + D-Glyceraldehyde (R02568, EC 4.1.2.13). Catalysed by fructose-bisphosphate aldolase, class II: UMAG_00674.
alpha-D-Glucose <=> beta-D-Glucose (R01602, EC 5.1.3.3). Catalysed by aldose 1-epimerase: UMAG_01772, UMAG_10248.
beta-D-Glucose <=> beta-D-Glucose 6-phosphate. ATP + beta-D-Glucose <=> ADP + beta-D-Glucose 6-phosphate (R01600, EC 2.7.1.1). Catalysed by hexokinase: UMAG_10064, UMAG_11945.
alpha-D-Glucose <=> Dextrin. Dextrin + H2O <=> D-Glucose + Dextrin (R01791, EC 3.2.1.10, 3.2.1.3). Catalysed by glucoamylase: UMAG_04064; oligo-1,6-glucosidase: UMAG_03692, UMAG_15026.
CMP <=> Cytidine. CMP + H2O <=> Cytidine + Orthophosphate (R00511, EC 3.1.3.5). Catalysed by 5'-nucleotidase: UMAG_11668; 5'/3'-nucleotidase: UMAG_05995.
Cytidine <=> Uridine. Cytidine + H2O <=> Uridine + Ammonia (R01878, EC 3.5.4.5). Catalysed by cytidine deaminase: UMAG_01919.
Uracil <=> Pseudouridine 5'-phosphate. Uracil + D-Ribose 5-phosphate <=> Pseudouridine 5'-phosphate + H2O (R01055, EC 4.2.1.70). Catalysed by pseudouridylate synthase: UMAG_10007.
CMP <=> Cytidine. ATP + Cytidine <=> ADP + CMP (R00513, EC 2.7.1.48). Catalysed by uridine kinase: UMAG_02015.
CMP <=> Cytidine. UTP + Cytidine <=> UDP + CMP (R00516). Catalysed by uridine kinase: UMAG_02015.
CMP <=> Cytidine. GTP + Cytidine <=> GDP + CMP (R00517, EC 2.7.1.48). Catalysed by uridine kinase: UMAG_02015.
CMP <=> Cytidine. dATP + Cytidine <=> dADP + CMP (R01548). Catalysed by uridine kinase: UMAG_02015.
CMP <=> Cytidine. dGTP + Cytidine <=> dGDP + CMP (R02091). Catalysed by uridine kinase: UMAG_02015.
CMP <=> Cytidine. dCTP + Cytidine <=> dCDP + CMP (R02371). Catalysed by uridine kinase: UMAG_02015.
CMP <=> Cytidine. dUTP + Cytidine <=> dUDP + CMP (R02372). Catalysed by uridine kinase: UMAG_02015.
CTP <=> CDP. CTP + H2O <=> CDP + Orthophosphate (R00569, EC 3.6.1.5). Catalysed by Golgi apyrase: UMAG_00987.
CDP <=> CMP. ATP + CMP <=> ADP + CDP (R00512, EC 2.7.4.14). Catalysed by UMP-CMP kinase: UMAG_11125.
CDP <=> CMP. CDP + H2O <=> CMP + Orthophosphate (R00514, EC 3.6.1.5). Catalysed by Golgi apyrase: UMAG_00987.
UTP <=> UDP. UTP + H2O <=> UDP + Orthophosphate (R00159, EC 3.6.1.5). Catalysed by Golgi apyrase: UMAG_00987.
dUDP <=> dUMP. ATP + dUMP <=> ADP + dUDP (R02098, EC 2.7.4.9). Catalysed by dTMP kinase: UMAG_03206.
dUMP <=> dCMP. dCMP + H2O <=> dUMP + Ammonia (R01663, EC 3.5.4.12). Catalysed by dCMP deaminase: UMAG_10652.
D-Proline <=> 1-Pyrroline-2-carboxylate. D-Proline + Oxygen <=> 1-Pyrroline-2-carboxylate + Hydrogen peroxide (R02894, EC 1.4.3.3). Catalysed by D-amino-acid oxidase: UMAG_05703, UMAG_11649.
Cadaverine <=> 5-Aminopentanal. Cadaverine + H2O + Oxygen <=> 5-Aminopentanal + Ammonia + Hydrogen peroxide (R06740, EC 1.4.3.21). Catalysed by primary-amine oxidase: UMAG_03524, UMAG_11068.
L-Serine <=> Dehydroalanine. L-Serine <=> Dehydroalanine + H2O (R00590, EC 4.3.1.17). Catalysed by L-serine/L-threonine ammonia-lyase: UMAG_01692.
L-Serine <=> L-Cysteine. L-Serine + Hydrogen sulfide <=> L-Cysteine + H2O (R00891, EC 4.2.1.22). Catalysed by cystathionine beta-synthase: UMAG_02792.
L-Serine <=> 5,10-Methylenetetrahydromethanopterin. L-Serine + 5,6,7,8-Tetrahydromethanopterin <=> 5,10-Methylenetetrahydromethanopterin + Glycine + H2O (R09099, EC 2.1.2.1). Catalysed by glycine hydroxymethyltransferase: UMAG_10586.
UDP-N-acetyl-alpha-D-glucosamine <=> Chitin. UDP-N-acetyl-alpha-D-glucosamine + Chitin <=> UDP + Chitin (R02335, EC 2.4.1.16). Catalysed by chitin synthase: UMAG_03204, UMAG_04290, UMAG_05480, UMAG_10117, UMAG_10120, UMAG_10277, UMAG_10367, UMAG_10718.
Chitin <=> N-Acetyl-D-glucosamine. Chitin + H2O <=> N-Acetyl-D-glucosamine + Chitin (R01206, EC 3.2.1.14). Catalysed by chitinase: UMAG_06190, UMAG_10419.
Chitin <=> Chitosan. Chitin + n H2O <=> Chitosan + n Acetate (R02333, EC 3.5.1.41). Catalysed by chitin deacetylase: UMAG_00638, UMAG_02019, UMAG_11922.
Chitin <=> Chitobiose. Chitin + H2O <=> Chitobiose + Chitin (R02334, EC 3.2.1.14). Catalysed by chitinase: UMAG_06190, UMAG_10419.
Chitobiose <=> N-Acetyl-D-glucosamine. Chitobiose + H2O <=> 2 N-Acetyl-D-glucosamine (R00022, EC 3.2.1.52). Catalysed by hexosaminidase: UMAG_00695.
Uroporphyrinogen I <=> Coproporphyrinogen I. Uroporphyrinogen I <=> Coproporphyrinogen I + 4 CO2 (R04972, EC 4.1.1.37). Catalysed by uroporphyrinogen decarboxylase: UMAG_06159.
Heme <=> Cytochrome c. Cytochrome c <=> Apocytochrome c + Heme (R02480, EC 4.4.1.17). Catalysed by cytochrome c heme-lyase: UMAG_04702, UMAG_11653.
Heme O <=> Heme A. Heme O + H2O + 2 Acceptor <=> Heme A + 2 Reduced acceptor (R07412, EC 1.17.99.9). Catalysed by heme a synthase: UMAG_11005.
Hydroxyproline <=> L-1-Pyrroline-3-hydroxy-5-carboxylate. Hydroxyproline + NAD+ <=> L-1-Pyrroline-3-hydroxy-5-carboxylate + NADH + H+ (R03291, EC 1.5.1.2). Catalysed by pyrroline-5-carboxylate reductase: UMAG_00547.
Hydroxyproline <=> L-1-Pyrroline-3-hydroxy-5-carboxylate. Hydroxyproline + NADP+ <=> L-1-Pyrroline-3-hydroxy-5-carboxylate + NADPH + H+ (R03293, EC 1.5.1.2). Catalysed by pyrroline-5-carboxylate reductase: UMAG_00547.
alpha-D-Ribose 1-phosphate <=> D-Ribose 5-phosphate (R01057, EC 5.4.2.2). Catalysed by phosphoglucomutase: UMAG_00486.
UMP <=> Uridine. UMP + H2O <=> Uridine + Orthophosphate (R00963, EC 3.1.3.5). Catalysed by 5'-nucleotidase: UMAG_11668; 5'/3'-nucleotidase: UMAG_05995.
UMP <=> Uracil. UMP + Diphosphate <=> Uracil + 5-Phospho-alpha-D-ribose 1-diphosphate (R00966, EC 2.4.2.9). Catalysed by uracil phosphoribosyltransferase: UMAG_03873, UMAG_10021.
UMP <=> Uridine. UTP + Uridine <=> UDP + UMP (R00967). Catalysed by uridine kinase: UMAG_02015.
UMP <=> Uridine. GTP + Uridine <=> GDP + UMP (R00968, EC 2.7.1.48). Catalysed by uridine kinase: UMAG_02015.
UMP <=> Uridine. ITP + Uridine <=> IDP + UMP (R00970). Catalysed by uridine kinase: UMAG_02015.
UMP <=> Uridine. dGTP + Uridine <=> dGDP + UMP (R01880). Catalysed by uridine kinase: UMAG_02015.
UMP <=> Uridine. dTTP + Uridine <=> dTDP + UMP (R02097). Catalysed by uridine kinase: UMAG_02015.
UMP <=> Uridine. dCTP + Uridine <=> dCDP + UMP (R02327). Catalysed by uridine kinase: UMAG_02015.
UMP <=> Uridine. dUTP + Uridine <=> dUDP + UMP (R02332). Catalysed by uridine kinase: UMAG_02015.
Riboflavin <=> FMN. FMN + H2O <=> Riboflavin + Orthophosphate (R00548, EC 3.1.3.2). Catalysed by acid phosphatase: UMAG_01827, UMAG_06428; low molecular weight phosphotyrosine protein phosphatase: UMAG_02069.
Thiamin diphosphate <=> Thiamin triphosphate. Thiamin diphosphate + ADP <=> Thiamin triphosphate + AMP (R11319, EC 2.7.4.3). Catalysed by adenylate kinase: UMAG_02088.
1-Phosphatidyl-D-myo-inositol <=> Inositol 1-phosphate. 1-Phosphatidyl-D-myo-inositol + H2O <=> Inositol 1-phosphate + 1,2-Diacyl-sn-glycerol (R03332, EC 3.1.4.11, 4.6.1.13). Catalysed by 1-phosphatidylinositol phosphodiesterase: UMAG_04644; phosphatidylinositol phospholipase C, delta: UMAG_02982, UMAG_10263.
Inositol 1-phosphate <=> myo-Inositol. Inositol 1-phosphate + H2O <=> myo-Inositol + Orthophosphate (R01185, EC 3.1.3.25). Catalysed by myo-inositol-1(or 4)-monophosphatase: UMAG_02750.
myo-Inositol + CDP-diacylglycerol <=> 1-Phosphatidyl-D-myo-inositol. CDP-diacylglycerol + myo-Inositol <=> CMP + 1-Phosphatidyl-D-myo-inositol (R01802, EC 2.7.8.11). Catalysed by CDP-diacylglycerol--inositol 3-phosphatidyltransferase: UMAG_00624.
1-Phosphatidyl-D-myo-inositol <=> 1-Phosphatidyl-1D-myo-inositol 3-phosphate. ATP + 1-Phosphatidyl-D-myo-inositol <=> ADP + 1-Phosphatidyl-1D-myo-inositol 3-phosphate (R03362, EC 2.7.1.137). Catalysed by phosphatidylinositol 3-kinase: UMAG_00453.
1-Phosphatidyl-D-myo-inositol <=> 1-Phosphatidyl-1D-myo-inositol 3-phosphate. 1-Phosphatidyl-1D-myo-inositol 3-phosphate + H2O <=> 1-Phosphatidyl-D-myo-inositol + Orthophosphate (R03363, EC 3.1.3.67). Catalysed by phosphatidylinositol-3,4,5-trisphosphate 3-phosphatase and dual-specificity protein phosphatase PTEN: UMAG_03760.
1-Phosphatidyl-1D-myo-inositol 4-phosphate <=> 1-Phosphatidyl-D-myo-inositol 4,5-bisphosphate. 1-Phosphatidyl-D-myo-inositol 4,5-bisphosphate + H2O <=> 1-Phosphatidyl-1D-myo-inositol 4-phosphate + Orthophosphate (R04404, EC 3.1.3.36). Catalysed by inositol polyphosphate 5-phosphatase INPP5B/F: UMAG_01879, UMAG_06317; synaptojanin: UMAG_02595.
Menaquinone <=> Menaquinol. Menaquinone + H+ + NADH <=> Menaquinol + NAD+ (R02964, EC 1.6.5.2). Catalysed by NAD(P)H dehydrogenase (quinone): UMAG_10387.
4-Hydroxybenzoate <=> Benzoate. Benzoate + [Reduced NADPH---hemoprotein reductase] + Oxygen <=> 4-Hydroxybenzoate + [Oxidized NADPH---hemoprotein reductase] + H2O (R01295, EC 1.14.14.92). Catalysed by benzoate 4-monooxygenase: UMAG_00005.
2-Polyprenyl-6-methoxyphenol <=> 2-Polyprenyl-6-methoxy-1,4-benzoquinone. 2-Polyprenyl-6-methoxyphenol + Oxygen <=> 2-Polyprenyl-6-methoxy-1,4-benzoquinone + H2O (R08773, EC 1.14.13.-). Catalysed by 4-hydroxy-3-polyprenylbenzoate 5-hydroxylase / 2-methoxy-6-polyprenylphenol 4-hydroxylase: UMAG_11797.
2-Polyprenyl-6-methoxy-1,4-benzoquinone <=> 2-Polyprenyl-3-methyl-6-methoxy-1,4-benzoquinone. 2-Polyprenyl-6-methoxy-1,4-benzoquinone + S-Adenosyl-L-methionine <=> 2-Polyprenyl-3-methyl-6-methoxy-1,4-benzoquinone + S-Adenosyl-L-homocysteine (R08774). Catalysed by 2-methoxy-6-polyprenyl-1,4-benzoquinol methylase: UMAG_01088.
L-Homocysteine <=> L-Methionine. S-Methyl-L-methionine + L-Homocysteine <=> 2 L-Methionine (R11063, EC 2.1.1.10). Catalysed by homocysteine S-methyltransferase: UMAG_01787.
Sucrose <=> D-Glucose + D-Fructose. Sucrose + H2O <=> D-Fructose + D-Glucose (R00801, EC 3.2.1.10, 3.2.1.20, 3.2.1.26). Catalysed by oligo-1,6-glucosidase: UMAG_03692, UMAG_15026; alpha-glucosidase: UMAG_02740; beta-fructofuranosidase: UMAG_01945, UMAG_03605.
alpha,alpha-Trehalose <=> D-Glucose. alpha,alpha-Trehalose + H2O <=> 2 D-Glucose (R00010, EC 3.2.1.28). Catalysed by alpha,alpha-trehalase: UMAG_02212, UMAG_11661.
UDP-glucose <=> alpha,alpha'-Trehalose 6-phosphate. UDP-glucose + alpha-D-Glucose 6-phosphate <=> UDP + alpha,alpha'-Trehalose 6-phosphate (R02737, EC 2.4.1.15). Catalysed by trehalose 6-phosphate synthase: UMAG_00429; trehalose 6-phosphate synthase/phosphatase: UMAG_10650.
alpha,alpha'-Trehalose 6-phosphate <=> alpha,alpha-Trehalose. alpha,alpha'-Trehalose 6-phosphate + H2O <=> alpha,alpha-Trehalose + Orthophosphate (R02778, EC 3.1.3.12). Catalysed by trehalose 6-phosphate synthase/phosphatase: UMAG_10650.
Cellobiose <=> D-Glucose. Cellobiose + H2O <=> 2 D-Glucose (R00306, EC 3.2.1.21). Catalysed by beta-glucosidase: UMAG_00446, UMAG_04032, UMAG_06075.
Cellulose <=> Cellodextrin. Cellulose + H2O <=> Cellulose + Cellodextrin (R11307, EC 3.2.1.4). Catalysed by endoglucanase: UMAG_00655.
Cellodextrin <=> Cellobiose. Cellodextrin + (n-2) H2O <=> (n-2) D-Glucose + Cellobiose (R02887, EC 3.2.1.21). Catalysed by beta-glucosidase: UMAG_00446, UMAG_04032, UMAG_06075.
Cellodextrin <=> Cellobiose (R11308, EC 3.2.1.4). Catalysed by endoglucanase: UMAG_00655.
UDP-glucose <=> 1,3-beta-D-Glucan. UDP-glucose + 1,3-beta-D-Glucan <=> UDP + 1,3-beta-D-Glucan (R03118, EC 2.4.1.34). Catalysed by 1,3-beta-glucan synthase: UMAG_01639.
1,3-beta-D-Glucan <=> D-Glucose. 1,3-beta-D-Glucan + H2O <=> D-Glucose + 1,3-beta-D-Glucan (R00308, EC 3.2.1.58). Catalysed by glucan 1,3-beta-glucosidase: UMAG_00235, UMAG_00876, UMAG_04364, UMAG_05550, UMAG_06102, UMAG_10029, UMAG_10211.
beta-D-Glucoside <=> D-Glucose. beta-D-Glucoside + H2O <=> D-Glucose + ROH (R03527, EC 3.2.1.21). Catalysed by beta-glucosidase: UMAG_00446, UMAG_04032, UMAG_06075.
D-Glucuronolactone <=> D-Glucarate. D-Glucuronolactone + NAD+ + 2 H2O <=> D-Glucarate + NADH + H+ (R02957, EC 1.2.1.3). Catalysed by aldehyde dehydrogenase (NAD+): UMAG_02508, UMAG_03523, UMAG_10596, UMAG_11241; aldehyde dehydrogenase family 7 member A1: UMAG_03665.
L-Xylulose <=> L-Arabitol. L-Arabitol + NAD+ <=> L-Xylulose + NADH + H+ (R01903, EC 1.1.1.12). Catalysed by L-arabinitol 4-dehydrogenase: UMAG_00418.
O-Succinyl-L-homoserine <=> 2-Oxobutanoate. O-Succinyl-L-homoserine + H2O <=> 2-Oxobutanoate + Succinate + Ammonia (R00999, EC 2.5.1.48). Catalysed by cystathionine gamma-synthase: UMAG_04053.
O-Succinyl-L-homoserine <=> L-Homocysteine. O-Succinyl-L-homoserine + Hydrogen sulfide <=> L-Homocysteine + Succinate (R01288, EC 2.5.1.48). Catalysed by cystathionine gamma-synthase: UMAG_04053.
Indole-3-acetaldehyde <=> Indole-3-acetate. Indole-3-acetaldehyde + NAD+ + H2O <=> Indole-3-acetate + NADH + H+ (R02678, EC 1.2.1.3). Catalysed by aldehyde dehydrogenase (NAD+): UMAG_02508, UMAG_03523, UMAG_10596, UMAG_11241; aldehyde dehydrogenase family 7 member A1: UMAG_03665.
(Indol-3-yl)acetamide <=> Indole-3-acetate. (Indol-3-yl)acetamide + H2O <=> Indole-3-acetate + Ammonia (R03096, EC 3.5.1.4). Catalysed by amidase: UMAG_00011, UMAG_03417, UMAG_06043, UMAG_10207.
L-Tryptophan <=> Indolepyruvate. L-Tryptophan + 2-Oxoglutarate <=> Indolepyruvate + L-Glutamate (R00684, EC 2.6.1.27). Catalysed by tryptophan aminotransferase: UMAG_01804, UMAG_03538.
L-Formylkynurenine <=> Formylanthranilate. L-Formylkynurenine + H2O <=> Formylanthranilate + L-Alanine (R03936, EC 3.7.1.3). Catalysed by kynureninase: UMAG_04846.
Anthranilate <=> L-Kynurenine. L-Kynurenine + H2O <=> Anthranilate + L-Alanine (R00987, EC 3.7.1.3). Catalysed by kynureninase: UMAG_04846.
L-Kynurenine <=> 4-(2-Aminophenyl)-2,4-dioxobutanoate. L-Kynurenine + 2-Oxoglutarate <=> 4-(2-Aminophenyl)-2,4-dioxobutanoate + L-Glutamate (R01956, EC 2.6.1.7). Catalysed by kynurenine aminotransferase: UMAG_10703.
3-Hydroxyanthranilate <=> Cinnavalininate. 2 3-Hydroxyanthranilate + 4 Oxygen <=> Cinnavalininate + 2 Superoxide + 2 Hydrogen peroxide + 2 H+ (R02670, EC 1.11.1.21). Catalysed by catalase-peroxidase: UMAG_11067.
Nicotinate D-ribonucleotide <=> Nicotinate. Nicotinate D-ribonucleotide + Diphosphate + ADP + Orthophosphate <=> Nicotinate + 5-Phospho-alpha-D-ribose 1-diphosphate + ATP + H2O + H+ (R01724, EC 6.3.4.21). Catalysed by nicotinate phosphoribosyltransferase: UMAG_10532.
Nicotinate D-ribonucleotide <=> Deamino-NAD+. Deamino-NAD+ + H2O <=> AMP + Nicotinate D-ribonucleotide (R03004, EC 3.6.1.22). Catalysed by NAD+ diphosphatase: UMAG_06194.
Nicotinate D-ribonucleotide <=> Nicotinate D-ribonucleoside. Nicotinate D-ribonucleotide + H2O <=> Nicotinate D-ribonucleoside + Orthophosphate (R03346, EC 3.1.3.5). Catalysed by 5'-nucleotidase: UMAG_11668; 5'/3'-nucleotidase: UMAG_05995.
Nicotinate D-ribonucleoside <=> Nicotinate. Nicotinate D-ribonucleoside + Orthophosphate <=> Nicotinate + alpha-D-Ribose 1-phosphate + H+ (R02295, EC 2.4.2.1). Catalysed by purine-nucleoside phosphorylase: UMAG_11207.
Nicotinate D-ribonucleotide <=> Nicotinate D-ribonucleoside. Nicotinate D-ribonucleotide + ADP <=> Nicotinate D-ribonucleoside + ATP (R03347, EC 2.7.1.173). Catalysed by nicotinamide/nicotinate riboside kinase: UMAG_10999.
NAD+ <=> NADP+. ATP + NAD+ <=> ADP + NADP+ (R00104, EC 2.7.1.23). Catalysed by NAD+ kinase: UMAG_00549.
NAD+ <=> Nicotinamide. NAD+ + Histone N6-acetyl-L-lysine + H2O <=> Nicotinamide + Histone-L-lysine + O-Acetyl-ADP-ribose + H+ (R10633, EC 2.3.1.286). Catalysed by NAD-dependent protein deacetylase SIR2: UMAG_00963, UMAG_05892; NAD-dependent protein deacetylase/lipoamidase sirtuin 4: UMAG_05239; NAD-dependent protein deacetylase sirtuin 5: UMAG_12006.
NAD+ <=> Nicotinamide. NAD+ + Protein N6-acetyl-L-lysine + H2O <=> Nicotinamide + Protein lysine + O-Acetyl-ADP-ribose + H+ (R10634, EC 2.3.1.286). Catalysed by NAD-dependent protein deacetylase SIR2: UMAG_00963, UMAG_05892; NAD-dependent protein deacetylase/lipoamidase sirtuin 4: UMAG_05239; NAD-dependent protein deacetylase sirtuin 5: UMAG_12006.
dGDP <=> dGTP. dGTP + Pyruvate <=> dGDP + Phosphoenolpyruvate (R01858, EC 2.7.1.40). Catalysed by pyruvate kinase: UMAG_00157.
dGDP <=> dGMP. ATP + dGMP <=> ADP + dGDP (R02090, EC 2.7.4.8). Catalysed by guanylate kinase: UMAG_02849.

The pathway described above: Metabolic pathways - Mycosarcoma maydis
KEGG pathway uma01100
